Glycolysis/gluconeogenesis in Campylobacter coli H56
Subsystem of AGORA2 Campylobacter coli H56, a genome-scale metabolic model of Campylobacter coli H56, version 2.01. It holds 21 reactions and 22 genes.

reaction | equation | compartment | EC | gene rule | PMID
alcohol dehydrogenase (ethanol) | Ethanol + NAD+ ⇌ Acetaldehyde + H+ + NADH | cytosol | 1.1.1.1, 1.1.1.71 | (WP_002846530.1 or CCO96_RS03980) or (WP_002846530.1 or CCO96_RS03980) | -
Aldehyde Dehydrogenase (Acetaldehyde, NAD) | Acetaldehyde + H2O + NAD+ → Acetate + 2 H+ + NADH | cytosol | 1.2.1.3, 1.2.1.5 | WP_002845921.1 | -
Acetyl Coenzyme A Synthetase | Acetate + ATP + CoA → Acetyl-CoA + AMP + Diphosphate | cytosol | 6.2.1.1 | WP_002779507.1 or CCO96_RS08230 or CCO96_RS03915 | -
Enolase | D-Glycerate 2-phosphate ⇌ H2O + Phosphoenolpyruvate | cytosol | 4.2.1.11 | 887312.3.1377_3.peg | -
Pyruvate Kinase | ADP + H+ + Phosphoenolpyruvate → ATP + Pyruvate | cytosol | 2.7.1.40 | 887312.3.277_36.peg | -
L-Lactate Dehydrogenase | L-lactate + NAD+ ⇌ H+ + NADH + Pyruvate | cytosol | 1.1.1.27 | CCO96_RS07165 or CCO96_RS07165 | -
phosphoenolpyruvate synthase | ATP + H2O + Pyruvate → AMP + 2 H+ + Phosphoenolpyruvate + phosphate | cytosol | 2.7.9.2 | CCO96_RS06025 | -
Fructose-Bisphosphate Aldolase | D-Fructose 1,6-bisphosphate ⇌ Dihydroxyacetone phosphate + Glyceraldehyde 3-phosphate | cytosol | 4.1.2.13 | 887312.3.1056_5.peg | -
Triose-Phosphate Isomerase | Dihydroxyacetone phosphate ⇌ Glyceraldehyde 3-phosphate | cytosol | 5.3.1.1 | 887312.3.799_45.peg | -
Glyceraldehyde-3-Phosphate Dehydrogenase | Glyceraldehyde 3-phosphate + NAD+ + phosphate ⇌ 3-Phospho-D-glyceroyl phosphate + H+ + NADH | cytosol | 1.2.1.12, 1.2.1.59 | 887312.3.797_11.peg | -
Diphosphoglyceromutase | 3-Phospho-D-glyceroyl phosphate ⇌ 2,3-bisphosphonato-D-glycerate(5-) + H+ | cytosol | 5.4.2.4 | CCO96_RS05105 | -
D-Glyceraldehyde-3-phosphate:NADP+ oxidoreductase(phosphorylating) | Glyceraldehyde 3-phosphate + NADP+ + phosphate ⇌ 3-Phospho-D-glyceroyl phosphate + H+ + NADPH | cytosol | 1.2.1.13, 1.2.1.59 | 887312.3.718_12.peg | -
Phosphoglycerate Kinase | 3-Phospho-D-glycerate + ATP ⇌ 3-Phospho-D-glyceroyl phosphate + ADP | cytosol | 2.7.2.3 | 887312.3.798_30.peg | -
Fructose-Bisphosphatase | D-Fructose 1,6-bisphosphate + H2O → D-Fructose 6-phosphate + phosphate | cytosol | 3.1.3.11 | 887312.3.332_8.peg | -
beta-D-Glucose 6-phosphate ketol-isomerase | beta-D-glucose 6-phosphate ⇌ D-Fructose 6-phosphate | cytosol | 5.3.1.9 | WP_002806430.1 or CCO96_RS03905 | -
Glucose-6-Phosphate Isomerase | D-Glucose 6-phosphate ⇌ D-Fructose 6-phosphate | cytosol | 5.3.1.9 | 887312.3.1044_27.peg | -
Phosphofructokinase | ATP + D-Tagatose 6-phosphate → ADP + H+ + D-Tagatose 1,6-biphosphate | cytosol | 2.7.1.11 | WP_002782175.1 | -
Phosphoglycerate Mutase | D-Glycerate 2-phosphate ⇌ 3-Phospho-D-glycerate | cytosol | 5.4.2.1, 5.4.2.11, 5.4.2.12 | 887312.3.661_34.peg | -
Phosphoglucomutase | D-Glucose 1-phosphate ⇌ D-Glucose 6-phosphate | cytosol | 5.4.2.2, 5.4.2.5, 5.4.2.8 | CCO96_RS05105 | -
alpha-D-Glucose 6-phosphate ketol-isomerase | D-Glucose 6-phosphate ⇌ beta-D-glucose 6-phosphate | cytosol | 5.3.1.9 | CCO96_RS03905 or WP_002806430.1 | -
D-Glyceraldehyde:NAD+ Oxidoreductase Ec:1.2.1.3 | D-Glyceraldehyde + H2O + NAD+ ⇌ D-glycerate + 2 H+ + NADH | cytosol | 1.2.1.3 | WP_002845921.1 | -

Genes: WP_002779507.1, CCO96_RS08230, CCO96_RS03915, WP_002846530.1, CCO96_RS03980, WP_002845921.1, CCO96_RS05105, 887312.3.1377_3.peg, 887312.3.1056_5.peg, 887312.3.332_8.peg, CCO96_RS03905, WP_002806430.1, 887312.3.797_11.peg, 887312.3.718_12.peg, CCO96_RS07165, WP_002782175.1, 887312.3.1044_27.peg, 887312.3.798_30.peg, 887312.3.661_34.peg, CCO96_RS06025, 887312.3.277_36.peg, 887312.3.799_45.peg